Ruminiclostridium_9 (cgj-tang/MAMBO_MCMC_run): Phenylalanine, tyrosine and tryptophan biosynthesis
Organism: Acetivibrio thermocellus DSM 2360
19 reactions and 22 genes.
The model file names no subsystems; reactions are grouped by the subsystem or pathway that their identifiers have in BiGG, VMH, KEGG or MetaCyc, so a group may be only a fragment of its pathway.

1. ATP:shikimate 3-phosphotransferase (rxn01739_c0), EC 2.7.1.71
   ATP + Shikimate ⇌ ADP + H+ + 3-phosphoshikimate  (cytosol_0)
   Genes: (fig|572545.3.peg.804) or (fig|572545.3.peg.709)

2. Phosphoenolpyruvate 3 phosphoshikimate 5 O 1 carboxyvinyl transferase (rxn02476_c0), EC 2.5.1.19
   Phosphoenolpyruvate + 3-phosphoshikimate ⇌ Phosphate + 5-O--1-Carboxyvinyl-3-phosphoshikimate  (cytosol_0)
   Genes: (fig|572545.3.peg.457) or (fig|572545.3.peg.2925)

3. 5 O 1 Carboxyvinyl 3 phosphoshikimate phosphate lyase chorismate forming (rxn01255_c0), EC 4.2.3.5
   5-O--1-Carboxyvinyl-3-phosphoshikimate → Phosphate + Chorismate  (cytosol_0)
   Genes: fig|572545.3.peg.710

4. Chorismate pyruvate-lyase (amino-accepting) (rxn00727_c0), EC 4.1.3.27
   L-Glutamine + Chorismate → Pyruvate + L-Glutamate + H+ + Anthranilate  (cytosol_0)
   Genes: (fig|572545.3.peg.1367) and (fig|572545.3.peg.1366)

5. N 5 Phospho D ribosylanthranilate pyrophosphate phosphoribosyl transferase (rxn00791_c0), EC 2.4.2.18
   Anthranilate + PRPP → PPi + H+ + N-5-phosphoribosyl-anthranilate  (cytosol_0)
   Genes: fig|572545.3.peg.1365

6. N-(5-Phospho-beta-D-ribosyl)anthranilate ketol-isomerase (rxn02508_c0), EC 5.3.1.24
   N-5-phosphoribosyl-anthranilate ⇌ 1-(2-carboxyphenylamino)-1-deoxyribulose 5-phosphate  (cytosol_0)
   Genes: fig|572545.3.peg.1363

7. 1 2 Carboxyphenylamino 1 deoxy D ribulose 5 phosphate carboxy lyasecyclizing (rxn02507_c0), EC 4.1.1.48
   H+ + 1-(2-carboxyphenylamino)-1-deoxyribulose 5-phosphate → H2O + CO2 + Indoleglycerol phosphate  (cytosol_0)
   Genes: fig|572545.3.peg.1364

8. 1S 2R 1 C indol 3 ylglycerol 3 phosphate D glyceraldehyde 3 phosphate lyase (rxn01682_c0), EC 4.1.2.8, 4.2.1.20
   Indoleglycerol phosphate ⇌ Glyceraldehyde3-phosphate + indol  (cytosol_0)
   Genes: ((fig|572545.3.peg.2047) and (fig|572545.3.peg.2046)) or (fig|572545.3.peg.2092)

9. L serine hydro lyase adding indole L tryptophan forming (rxn00474_c0), EC 4.2.1.122, 4.2.1.20
   L-Serine + indol → H2O + L-Tryptophan  (cytosol_0)
   Genes: ((fig|572545.3.peg.2047) and (fig|572545.3.peg.2046)) or (fig|572545.3.peg.2092)

10. Chorismate pyruvatemutase (rxn01256_c0), EC 5.4.99.5
   Chorismate → Prephenate  (cytosol_0)
   Genes: fig|572545.3.peg.685

11. Prephenate:NAD+ oxidoreductase(decarboxylating) (rxn01268_c0), EC 1.3.1.12
   NAD + Prephenate → NADH + CO2 + p-hydroxyphenylpyruvate  (cytosol_0)
   Genes: fig|572545.3.peg.458

12. Prephenate:NADP+ oxidoreductase(decarboxylating) (rxn01269_c0), EC 1.3.1.13
   NADP + Prephenate → NADPH + CO2 + p-hydroxyphenylpyruvate  (cytosol_0)
   Genes: fig|572545.3.peg.458

13. prephenate hydro lyase decarboxylating phenylpyruvate forming (rxn01000_c0), EC 4.2.1.51, 4.2.1.91
   H+ + Prephenate → H2O + CO2 + Phenylpyruvate  (cytosol_0)
   Genes: fig|572545.3.peg.2238

14. L arogenate 2 oxoglutarate aminotransferase (rxn01270_c0), EC 2.6.1.57, 2.6.1.78
   Oxaloacetate + Pretyrosine ⇌ L-Aspartate + Prephenate  (cytosol_0)
   Genes: fig|572545.3.peg.1603

15. chorismate pyruvate lyase amino accepting anthranilate forming (rxn00726_c0), EC 4.1.3.27
   NH3 + Chorismate → H2O + Pyruvate + H+ + Anthranilate  (cytosol_0)
   Genes: (fig|572545.3.peg.1366) and (fig|572545.3.peg.1367)

16. Shikimate NADP 3 oxidoreductase (rxn01740_c0), EC 1.1.1.25, 1.1.1.282
   NADP + Shikimate ⇌ NADPH + H+ + 3-Dehydroshikimate  (cytosol_0)
   Genes: fig|572545.3.peg.1346

17. Phosphoenolpyruvate D erythrose 4 phosphate C 1 carboxyvinyltransferase phosphate hydrolysing 2 carboxy 2 oxoethyl forming (rxn01332_c0), EC 2.5.1.54, 4.1.2.15
   H2O + Phosphoenolpyruvate + D-Erythrose4-phosphate → Phosphate + DAHP  (cytosol_0)
   Genes: ((fig|572545.3.peg.459) or (fig|572545.3.peg.1372)) and unknown genes

18. 2 Dehydro 3 deoxy D arabino heptonate 7 phosphate phosphate lyase cyclyzing (rxn02212_c0), EC 4.2.3.4
   DAHP → Phosphate + 5-Dehydroquinate  (cytosol_0)
   Genes: fig|572545.3.peg.769

19. 3-Dehydroquinate hydro-lyase (rxn02213_c0), EC 4.2.1.10
   5-Dehydroquinate → H2O + 3-Dehydroshikimate  (cytosol_0)
   Genes: fig|572545.3.peg.1341